bc1003 (lanl/metconsin): Pentose phosphate pathway
Organism: an organism or community that the file does not name
4 reactions.
The model file names no subsystems; reactions are grouped by the subsystem or pathway that their identifiers have in BiGG, VMH, KEGG or MetaCyc, so a group may be only a fragment of its pathway.

- D-fructose-6-phosphate + D-Erythrose4-phosphate -> Sedoheptulose7-phosphate + Glyceraldehyde3-phosphate in the cytosol. sedoheptulose-7-phosphate:D-glyceraldehyde-3-phosphate glyceronetransferase (EC 2.2.1.2), no gene assigned.
- D-Xylulose5-phosphate -> D-Ribulose5-phosphate in the cytosol. D-Ribulose-5-phosphate 3-epimerase (EC 5.1.3.1), no gene assigned.
- D-Ribulose5-phosphate -> ribose-5-phosphate in the cytosol. D-ribose-5-phosphate aldose-ketose-isomerase (EC 5.3.1.6), no gene assigned.
- ribose-5-phosphate + D-Xylulose5-phosphate -> Sedoheptulose7-phosphate + Glyceraldehyde3-phosphate in the cytosol. Sedoheptulose-7-phosphate:D-glyceraldehyde-3-phosphate glycolaldehyde transferase (EC 2.2.1.1), no gene assigned.